Purine synthesis in Enterococcus faecalis 7330259 5
Subsystem of AGORA2 Enterococcus faecalis 7330259 5, a genome-scale metabolic model of Enterococcus faecalis 7330259 5, version 2.01. It holds 11 reactions and 13 genes.

- N6-(1,2-Dicarboxyethyl)-AMP ⇌ AMP + Fumarate in the cytosol. adenylsuccinate lyase (EC 4.3.2.2), encoded by Q9Y_RS08820.
- (S)-2-[5-Amino-1-(5-phospho-D-ribosyl)imidazole-4-carboxamido]succinate ⇌ 5-Amino-1-(5-Phospho-D-ribosyl)imidazole-4-carboxamide + Fumarate in the cytosol. adenylosuccinate lyase (EC 4.3.2.2), encoded by Q9Y_RS08820.
- 10-Formyltetrahydrofolate + 5-Amino-1-(5-Phospho-D-ribosyl)imidazole-4-carboxamide ⇌ 5-Formamido-1-(5-phospho-D-ribosyl)imidazole-4-carboxamide + 5,6,7,8-Tetrahydrofolate in the cytosol. Phosphoribosylaminoimidazolecarboxamide Formyltransferase (EC 2.1.2.3), encoded by 1151202.3.645_12.peg.
- H2O + IMP ⇌ 5-Formamido-1-(5-phospho-D-ribosyl)imidazole-4-carboxamide in the cytosol. IMP Cyclohydrolase (EC 2.1.2.3, 3.5.4.10), encoded by 1151202.3.645_12.peg.
- L-glutamine + H2O + 5-Phospho-alpha-D-ribose 1-diphosphate → L-glutamate + Diphosphate + 5-Phospho-beta-D-ribosylamine in the cytosol. Glutamine Phosphoribosyldiphosphate Amidotransferase (EC 2.4.2.14), encoded by 1151202.3.648.peg.
- ATP + Glycine + 5-Phospho-beta-D-ribosylamine → ADP + N1-(5-Phospho-D-ribosyl)glycinamide + H+ + phosphate in the cytosol. phosphoribosylglycinamide synthetase (EC 6.3.4.13), encoded by 1151202.3.644.peg.
- 10-Formyltetrahydrofolate + N1-(5-Phospho-D-ribosyl)glycinamide → N2-Formyl-N1-(5-phospho-D-ribosyl)glycinamide + H+ + 5,6,7,8-Tetrahydrofolate in the cytosol. phosphoribosylglycinamide formyltransferase, irreversible (EC 2.1.2.2), encoded by 1151202.3.646_3.peg.
- ATP + N2-Formyl-N1-(5-phospho-D-ribosyl)glycinamide + L-glutamine + H2O → ADP + 2-(Formamido)-N1-(5-phospho-D-ribosyl)acetamidine + L-glutamate + H+ + phosphate in the cytosol. Phosphoribosylformylglycinamidine Synthase (EC 6.3.5.3), encoded by 1151202.3.649_5.peg or 1151202.3.650_6.peg or 1151202.3.651_7.peg.
- ATP + 2-(Formamido)-N1-(5-phospho-D-ribosyl)acetamidine → ADP + 5-amino-1-(5-phospho-D-ribosyl)imidazole + 2 H+ + phosphate in the cytosol. phosphoribosylaminoimidazole synthase (EC 6.3.3.1), encoded by 1151202.3.647_8.peg.
- 5-amino-1-(5-phospho-D-ribosyl)imidazole + ATP + Bicarbonate → 5-amino-1-(5-phospho-D-ribosyl)imidazole-4-carboxylate + ADP + H+ + phosphate in the cytosol. Phosphoribosylaminoimidazole carboxylase (EC 4.1.1.21), encoded by 1151202.3.1033_9.peg or 1151202.3.653_9.peg or 1151202.3.654_22.peg.
- 5-amino-1-(5-phospho-D-ribosyl)imidazole-4-carboxylate + L-aspartate + ATP → (S)-2-[5-Amino-1-(5-phospho-D-ribosyl)imidazole-4-carboxamido]succinate + ADP + H+ + phosphate in the cytosol. phosphoribosylaminoimidazolesuccinocarboxamide synthase (EC 6.3.2.6), encoded by 1151202.3.652_10.peg.